Pathway: Degradation of aromatic compounds - Chlamydia trachomatis RC-F(s)/852
KEGG pathway cthf01220
Organism: Chlamydia trachomatis RC-F(s)/852 (Prokaryotes > Bacteria > Chlamydiota > Chlamydia)
Genes are placed on KEGG's reference pathway by orthology. The organism may not use every step.
Class: Pathway map

Reactions
- Phenol => 4-Hydroxybenzoate. 4-Hydroxybenzoate <=> Phenol + CO2 (R01238, EC 4.1.1.61). Catalysed by flavin prenyltransferase: CTRC852_01170.
